AGORA2 Enterococcus faecium EnGen0376: CoA synthesis
Organism: Enterococcus faecium EnGen0376
12 reactions and 13 genes.

1. acyl-carrier protein synthase (ACPS1), EC 2.7.8.7
   apoprotein + CoA → acyl carrier protein + H+ + adenosine 3,5-bismonophosphate(4-)  (cytosol)
   Genes: I576_RS04880

2. ATP:Pantothenate 4-Phosphotransferase (r0578), EC 2.7.1.33
   ATP + pantetheine ⇌ ADP + H+ + Pantetheine 4-phosphate  (cytosol)
   Genes: 1138938.4.52_7.peg

3. Phosphopantetheine Adenylyltransferase (Ec 2.7.7.3) (PTPAT)
   ATP + H+ + Pantetheine 4-phosphate → Dephospho-CoA + Diphosphate  (cytosol)
   Genes: 1138938.4.1308_15.peg

4. Dephospho Coenzyme A Kinase (DPCOAK), EC 2.7.1.24
   ATP + Dephospho-CoA → ADP + CoA + H+  (cytosol)
   Genes: 1138938.4.979_12.peg

5. 2 dehydropantoate formaldehyde lyase 3 methyl 2 oxobutanoate forming (2DHPL)
   2-Dehydropantoate ⇌ 3-methyl-2-oxobutanoate + formaldehyde  (cytosol)
   Genes: I576_RS13485

6. 3-methyl-2-oxobutanoate hydroxymethyltransferase (MOHMT), EC 2.1.2.11
   3-methyl-2-oxobutanoate + H2O + 5,10-Methylenetetrahydrofolate → 2-Dehydropantoate + 5,6,7,8-Tetrahydrofolate  (cytosol)
   Genes: 1138938.4.2191.peg

7. 2-dehydropantoate 2-reductase (DPR), EC 1.1.1.169
   2-Dehydropantoate + H+ + NADPH → NADP+ + (R)-Pantoate  (cytosol)
   Genes: 1138938.4.2610.peg or 1138938.4.416.peg

8. pantothenate synthase (PANTS), EC 6.3.2.1
   beta-alanine + ATP + (R)-Pantoate → AMP + H+ + (R)-Pantothenate + Diphosphate  (cytosol)
   Genes: 1138938.4.2190.peg

9. Pantothenate Kinase (PNTK), EC 2.7.1.33
   ATP + (R)-Pantothenate → D-4-Phosphopantothenate + ADP + H+  (cytosol)
   Genes: 1138938.4.52_7.peg

10. Phosphopantothenate-Cysteine Ligase (PPNCL3), EC 6.3.2.-, 6.3.2.5
   D-4-Phosphopantothenate + ATP + L-cysteine → N-((R)-4-Phosphopantothenoyl)-L-cysteine + AMP + H+ + Diphosphate  (cytosol)
   Genes: I576_RS06055 or I576_RS06060

11. Phosphopantothenoylcysteine Decarboxylase (PPCDC), EC 4.1.1.36
   N-((R)-4-Phosphopantothenoyl)-L-cysteine + H+ → CO2 + Pantetheine 4-phosphate  (cytosol)
   Genes: 1138938.4.2650.peg

12. (R)-4-Phosphopantothenate:L-Cysteine Ligase Ec:6.3.2.5 (r0671)
   D-4-Phosphopantothenate + CTP + L-cysteine → N-((R)-4-Phosphopantothenoyl)-L-cysteine + CMP + H+ + Diphosphate  (cytosol)
   Genes: 1138938.4.2651.peg

Genes: I576_RS13485, I576_RS04880, 1138938.4.979_12.peg, 1138938.4.2610.peg, 1138938.4.416.peg, 1138938.4.2191.peg, 1138938.4.2190.peg, 1138938.4.52_7.peg, 1138938.4.2650.peg, I576_RS06055, I576_RS06060, 1138938.4.1308_15.peg, 1138938.4.2651.peg